S1SBMLmodel (Benjamin-Reyes-S/MitoCore-curation-workflow): Glycine degradation
Organism: Homo sapiens
13 reactions and 9 genes.

- H + L-2-Amino-3-oxobutanoic acid → CO2 + Aminoacetone in the mitochondrion. AOBUTDsm L-2-Amino-3-oxobutanoic acid --> Aminoacetone + CO2 (EC 1.1.1.381), encoded by Non-enzymatic.
- H2O [mitochondrion] + Oxygen [mitochondrion] + Aminoacetone [mitochondrion] + 0.00435298 prot_pool pseudometabolite for unmeasured proteins [autoPACMEN] → Hydrogen peroxide [mitochondrion] + Ammonia [mitochondrion] + Methylglyoxal [mitochondrion] + arm reaction metabolite for splitting of AACTOORm_MitoCore [sMOMENT]. AACTOORm MitoCore Aminoacetone + H2O + Oxygen --> Methylglyoxal + Ammonia + Hydrogen peroxide (EC 1.4.3.4, 1.4.3.21, 1.4.3.6), encoded by AOC3.
- Methylglyoxal [mitochondrion] + Glutathione [mitochondrion] + 2.45459e-07 Pseudo-metabolite of protein ENSG00000124767 [sMOMENT] + 5.10015e-06 prot_pool pseudometabolite for unmeasured proteins [autoPACMEN] → (R)-S-Lactoylglutathione [mitochondrion] + arm reaction metabolite for splitting of LGTHLm_MitoCore forward [sMOMENT]. LGTHLm MitoCore Glutathione + Methylglyoxal -->(R)-S-Lactoylglutathione (EC 4.4.1.5), encoded by GLO1.
- H2O [mitochondrion] + (R)-S-Lactoylglutathione [mitochondrion] + 0.00172217 prot_pool pseudometabolite for unmeasured proteins [autoPACMEN] → H [mitochondrion] + Glutathione [mitochondrion] + (R)-Lactate [mitochondrion] + arm reaction metabolite for splitting of GLYOXm [sMOMENT]. GLYOXm (R)-S-Lactoylglutathione + H2O --> Glutathione + (R)-Lactate (EC 3.1.2.6, 3.1.2.12), encoded by HAGHL.
- Methylglyoxal [mitochondrion] + Glutathione [mitochondrion] + 2.45459e-07 Pseudo-metabolite of protein ENSG00000167699 [sMOMENT] + 8.54026e-06 prot_pool pseudometabolite for unmeasured proteins [autoPACMEN] → (R)-S-Lactoylglutathione [mitochondrion] + arm reaction metabolite for splitting of LGTHLm_MitoCore forward [sMOMENT]. LGTHLm MitoCore Glutathione + Methylglyoxal -->(R)-S-Lactoylglutathione (EC 4.4.1.5), encoded by GLOD4.
- H2O [mitochondrion] + (R)-S-Lactoylglutathione [mitochondrion] + 5.45732e-05 Pseudo-metabolite of protein ENSG00000063854 [sMOMENT] + 0.0018449 prot_pool pseudometabolite for unmeasured proteins [autoPACMEN] → H [mitochondrion] + Glutathione [mitochondrion] + (R)-Lactate [mitochondrion] + arm reaction metabolite for splitting of GLYOXm [sMOMENT]. GLYOXm (R)-S-Lactoylglutathione + H2O --> Glutathione + (R)-Lactate (EC 3.1.2.6, 3.1.2.12), encoded by HAGH.
- NAD [mitochondrion] + (R)-Lactate [mitochondrion] + 2.98862e-05 prot_pool pseudometabolite for unmeasured proteins [autoPACMEN] → H [mitochondrion] + NADH [mitochondrion] + Pyruvate [mitochondrion]. LDH Dm MitoCore (R)-Lactate + NAD+ --> Pyruvate + NADH + H+ (EC 1.1.1.28, 1.1.1.27), encoded by LDHD.
- H [mitochondrion] + NADH [mitochondrion] + Pyruvate [mitochondrion] + 8.46775e-05 prot_pool pseudometabolite for unmeasured proteins [autoPACMEN] → NAD [mitochondrion] + (R)-Lactate [mitochondrion]. LDH Dm MitoCore (R)-Lactate + NAD+ --> Pyruvate + NADH + H+ (EC 1.1.1.28, 1.1.1.27), encoded by LDHD.
- (R)-S-Lactoylglutathione [mitochondrion] + 2.62055e-07 Pseudo-metabolite of protein ENSG00000124767 [sMOMENT] + 5.44497e-06 prot_pool pseudometabolite for unmeasured proteins [autoPACMEN] → Methylglyoxal [mitochondrion] + Glutathione [mitochondrion] + arm reaction metabolite for splitting of LGTHLm_MitoCore [sMOMENT]. LGTHLm MitoCore Glutathione + Methylglyoxal -->(R)-S-Lactoylglutathione (EC 4.4.1.5), encoded by GLO1.
- (R)-S-Lactoylglutathione [mitochondrion] + 2.62055e-07 Pseudo-metabolite of protein ENSG00000167699 [sMOMENT] + 9.11766e-06 prot_pool pseudometabolite for unmeasured proteins [autoPACMEN] → Methylglyoxal [mitochondrion] + Glutathione [mitochondrion] + arm reaction metabolite for splitting of LGTHLm_MitoCore [sMOMENT]. LGTHLm MitoCore Glutathione + Methylglyoxal -->(R)-S-Lactoylglutathione (EC 4.4.1.5), encoded by GLOD4.
- H2O [mitochondrion] + Oxygen [mitochondrion] + Aminoacetone [mitochondrion] + 5.14403e-05 Pseudo-metabolite of protein ENSG00000069535 [sMOMENT] + 0.00302279 prot_pool pseudometabolite for unmeasured proteins [autoPACMEN] → Hydrogen peroxide [mitochondrion] + Ammonia [mitochondrion] + Methylglyoxal [mitochondrion] + arm reaction metabolite for splitting of AACTOORm_MitoCore [sMOMENT]. AACTOORm MitoCore Aminoacetone + H2O + Oxygen --> Methylglyoxal + Ammonia + Hydrogen peroxide (EC 1.4.3.4, 1.4.3.21, 1.4.3.6), encoded by MAOB.
- Acetyl-CoA [mitochondrion] + Glycine [mitochondrion] + 0.0199669 prot_pool pseudometabolite for unmeasured proteins [autoPACMEN] → CoA [mitochondrion] + L-2-Amino-3-oxobutanoic acid [mitochondrion]. GLYATm Acetyl-CoA + Glycine --> CoA + L-2-Amino-3-oxobutanoic acid (EC 2.3.1.29, 2.3.1.37), encoded by GCAT.
- CoA [mitochondrion] + L-2-Amino-3-oxobutanoic acid [mitochondrion] + 0.0450866 prot_pool pseudometabolite for unmeasured proteins [autoPACMEN] → Acetyl-CoA [mitochondrion] + Glycine [mitochondrion]. GLYATm Acetyl-CoA + Glycine --> CoA + L-2-Amino-3-oxobutanoic acid (EC 2.3.1.29, 2.3.1.37), encoded by GCAT.

Genes: Non-enzymatic, AOC3, MAOB, HAGHL, HAGH, GCAT, LDHD, GLO1, GLOD4